One subsystem of R. opacus PD630 (LBLQMM/RhodococcusGSM), a genome-scale metabolic model of an organism or community that the file does not name: 29 reactions and 16 genes.
The model file names no subsystems; reactions are grouped by the subsystem or pathway that their identifiers have in BiGG, VMH, KEGG or MetaCyc, so a group may be only a fragment of its pathway.

1. D-alanine-D-alanine dipeptidase, EC 3.4.13.22
   D-Alanyl-D-alanine + H2O → 2 D-Alanine  (cytosol)
   Genes: WP_005239875.1

2. Murein D,D-endopeptidase (murein5px4p) (periplasm)
   H2O + Two disacharide linked murein units, pentapeptide crosslinked tetrapeptide (A2pm->D-ala) (middle of chain) → Two linked disacharide pentapeptide and tetrapeptide murein units (uncrosslinked, middle of chain)  (periplasm)
   Genes: WP_005244981.1

3. Murein D,D-endopeptidase (murein4px4px4p) (periplasm)
   H2O + Three disacharide linked murein units (tetrapeptide crosslinked tetrapeptide (A2pm->D-ala) & tetrapeptide corsslinked tetrapeptide (A2pm->D-ala)) (middle of chain) → Three disacharide linked murein units (tetrapeptide crosslinked tetrapeptide (A2pm->D-ala), one uncrosslinked tetrapaptide) (middle of chain)  (periplasm)
   Genes: WP_005244981.1

4. Murein lytic transglycosylase (murein4px4p4p) (periplasm)
   Three disacharide linked murein units (tetrapeptide crosslinked tetrapeptide (A2pm->D-ala), one uncrosslinked tetrapaptide) (middle of chain) → N-Acetyl-D-glucosamine(anhydrous)N-Acetylmuramyl-tetrapeptide + Two disacharide linked murein units, tetrapeptide corsslinked tetrapeptide (A2pm->D-ala) (middle of chain)  (periplasm)
   Genes: WP_005252992.1

5. N-Acetyl-D-glucosamine(anhydrous)N-Acetylmuramyl-tetrapeptide amidase (periplasm)
   N-Acetyl-D-glucosamine(anhydrous)N-Acetylmuramyl-tetrapeptide + H2O → L-alanine-D-glutamate-meso-2,6-diaminoheptanedioate-D-alanine + N-Acetyl-D-glucosamine(anhydrous)N-Acetylmuramic acid  (periplasm)

6. Tetrapeptide (LalaDgluMdapDala) transport via ABC system (periplasm)
   ATP [cytosol] + H2O [cytosol] + L-alanine-D-glutamate-meso-2,6-diaminoheptanedioate-D-alanine [periplasm] → L-alanine-D-glutamate-meso-2,6-diaminoheptanedioate-D-alanine [cytosol] + ADP [cytosol] + H+ [cytosol] + Phosphate [cytosol]
   Genes: (WP_005237762.1 and WP_005237763.1 and WP_005238098.1) or (WP_005237762.1 and WP_005237763.1 and WP_005238098.1 and WP_005248478.1) or (WP_005237762.1 and WP_005237763.1 and WP_005243360.1 and WP_005248478.1)

7. Tetrapeptide L,D-carboxypeptidase
   L-alanine-D-glutamate-meso-2,6-diaminoheptanedioate-D-alanine + H2O → L-alanine-D-glutamate-meso-2,6-diaminoheptanedioate + D-Alanine  (cytosol)

8. L-alanyl-gamma-D-glutamyl-meso-diaminopimelate hydrolase
   L-alanine-D-glutamate-meso-2,6-diaminoheptanedioate + H2O → Meso-2,6-Diaminoheptanedioate + L-alanine-D-glutamate  (cytosol)

9. L-alanyl-gamma-glutamate epimerase, EC 5.1.1.20
   L-alanine-D-glutamate ⇌ L-alanine-L-glutamate  (cytosol)
   Genes: WP_025433404.1

10. L-alanyl-gamma-L-glutamate peptidase, EC 3.4.13.18
   L-alanine-L-glutamate + H2O → L-Alanine + L-Glutamate  (cytosol)

11. UDP-N-acetylmuramate:L-alanyl-gamma-D-glutamyl-meso-diaminopimelate ligase
   L-alanine-D-glutamate-meso-2,6-diaminoheptanedioate + ATP + UDP-N-acetylmuramate → ADP + H+ + Phosphate + UDP-N-acetylmuramoyl-L-alanyl-D-gamma-glutamyl-meso-2,6-diaminopimelate  (cytosol)

12. GlcNAc-anhMurNAc tetrapeptide transport in via proton symport (periplasm)
   N-Acetyl-D-glucosamine(anhydrous)N-Acetylmuramyl-tetrapeptide [periplasm] + H+ [periplasm] → N-Acetyl-D-glucosamine(anhydrous)N-Acetylmuramyl-tetrapeptide [cytosol] + H+ [cytosol]

13. N-Acetyl-D-glucosamine(anhydrous)N-Acetylmuramyl-tetrapeptide amidase
   N-Acetyl-D-glucosamine(anhydrous)N-Acetylmuramyl-tetrapeptide + H2O → L-alanine-D-glutamate-meso-2,6-diaminoheptanedioate-D-alanine + N-Acetyl-D-glucosamine(anhydrous)N-Acetylmuramic acid  (cytosol)
   Genes: WP_187300219.1

14. N-Acetyl-D-glucosamine(anhydrous)N-Acetylmuramyl beta -1,4-N-acetylglucosaminidase
   N-Acetyl-D-glucosamine(anhydrous)N-Acetylmuramic acid + H2O → N-Acetyl-D-glucosamine + 1,6-anhydrous-N-Acetylmuramate  (cytosol)
   Genes: WP_005243714.1

15. N-acetylglucosamine kinase, EC 2.7.1.59
   N-Acetyl-D-glucosamine + ATP → N-Acetyl-D-glucosamine 6-phosphate + ADP + H+  (cytosol)

16. 1,6-anhydrous-N-Acetylmuramate kinase
   1,6-anhydrous-N-Acetylmuramate + ATP + H2O → N-acetylmuramate 6-phosphate + ADP + H+  (cytosol)

17. N-Acetyl-D-glucosamine(anhydrous)N-Acetylmuramyl-tetrapeptide beta -1,4-N-acetylglucosaminidase
   N-Acetyl-D-glucosamine(anhydrous)N-Acetylmuramyl-tetrapeptide + H2O → N-Acetyl-D-glucosamine + 1,6-anhydrous-N-Acetylmuramyl-tetrapeptide  (cytosol)
   Genes: WP_005243714.1

18. Anhydrous-N-Acetylmuramyl-tetrapeptide amidase
   1,6-anhydrous-N-Acetylmuramyl-tetrapeptide + H2O → L-alanine-D-glutamate-meso-2,6-diaminoheptanedioate-D-alanine + 1,6-anhydrous-N-Acetylmuramate  (cytosol)
   Genes: WP_187300219.1

19. Murein D,D-endopeptidase (murein4px4p) (periplasm)
   H2O + Two disacharide linked murein units, tetrapeptide corsslinked tetrapeptide (A2pm->D-ala) (middle of chain) → Two linked disacharide tetrapeptide murein units (uncrosslinked, middle of chain)  (periplasm)
   Genes: WP_005244981.1

20. Murein lytic transglycosylase (murein4p4p) (periplasm)
   Two linked disacharide tetrapeptide murein units (uncrosslinked, middle of chain) → 2 N-Acetyl-D-glucosamine(anhydrous)N-Acetylmuramyl-tetrapeptide  (periplasm)
   Genes: WP_005252992.1

21. Murein L,D-endopeptidase (murein5px3p) (periplasm)
   H2O + Two disacharide linked murein units, pentapeptide corsslinked tripeptide (A2pm->A2pm) (middle of chain) → Two linked disacharide pentapeptide and tripeptide murein units (uncrosslinked, middle of chain)  (periplasm)
   Genes: WP_005248879.1 or WP_025431736.1 or WP_025432093.1 or WP_025432381.1 or WP_025432959.1

22. Murein lytic transglycosylase (murein4p3p) (periplasm)
   Two linked disacharide tetrapeptide and tripeptide murein units (uncrosslinked, middle of chain) → N-Acetyl-D-glucosamine(anhydrous)N-Acetylmuramyl-tripeptide + N-Acetyl-D-glucosamine(anhydrous)N-Acetylmuramyl-tetrapeptide  (periplasm)
   Genes: WP_005252992.1

23. N-Acetyl-D-glucosamine(anhydrous)N-Acetylmuramyl-tripeptide amidase (periplasm)
   N-Acetyl-D-glucosamine(anhydrous)N-Acetylmuramyl-tripeptide + H2O → L-alanine-D-glutamate-meso-2,6-diaminoheptanedioate + N-Acetyl-D-glucosamine(anhydrous)N-Acetylmuramic acid  (periplasm)

24. Tripeptide (LalaDgluMdap) transport via ABC system (periplasm)
   ATP [cytosol] + H2O [cytosol] + L-alanine-D-glutamate-meso-2,6-diaminoheptanedioate [periplasm] → L-alanine-D-glutamate-meso-2,6-diaminoheptanedioate [cytosol] + ADP [cytosol] + H+ [cytosol] + Phosphate [cytosol]
   Genes: (WP_005237762.1 and WP_005237763.1 and WP_005238098.1) or (WP_005237762.1 and WP_005237763.1 and WP_005238098.1 and WP_005248478.1) or (WP_005237762.1 and WP_005237763.1 and WP_005243360.1 and WP_005248478.1)

25. GlcNAc-anhMurNAc tripeptide transport in via proton symport (periplasm)
   N-Acetyl-D-glucosamine(anhydrous)N-Acetylmuramyl-tripeptide [periplasm] + H+ [periplasm] → N-Acetyl-D-glucosamine(anhydrous)N-Acetylmuramyl-tripeptide [cytosol] + H+ [cytosol]

26. N-Acetyl-D-glucosamine(anhydrous)N-Acetylmuramyl-tripeptide amidase
   N-Acetyl-D-glucosamine(anhydrous)N-Acetylmuramyl-tripeptide + H2O → L-alanine-D-glutamate-meso-2,6-diaminoheptanedioate + N-Acetyl-D-glucosamine(anhydrous)N-Acetylmuramic acid  (cytosol)
   Genes: WP_187300219.1

27. N-Acetyl-D-glucosamine(anhydrous)N-Acetylmuramyl-tripeptide beta -1,4-N-acetylglucosaminidase
   N-Acetyl-D-glucosamine(anhydrous)N-Acetylmuramyl-tripeptide + H2O → N-Acetyl-D-glucosamine + 1,6-anhydrous-N-Acetylmuramyl-tripeptide  (cytosol)
   Genes: WP_005243714.1

28. Anhydrous-N-Acetylmuramyl-tripeptide amidase
   1,6-anhydrous-N-Acetylmuramyl-tripeptide + H2O → L-alanine-D-glutamate-meso-2,6-diaminoheptanedioate + 1,6-anhydrous-N-Acetylmuramate  (cytosol)
   Genes: WP_187300219.1

29. Murein lytic transglycosylase (murein3p3p) (periplasm)
   Two linked disacharide tripeptide murein units (uncrosslinked, middle of chain) → 2 N-Acetyl-D-glucosamine(anhydrous)N-Acetylmuramyl-tripeptide  (periplasm)
   Genes: WP_005252992.1

Subsystem: Murein Recycling